Glyoxylate and dicarboxylate metabolism in Latilactobacillus sakei
Subsystem of Lactobacillus sakei strain RI-410 (Tjmoutinho/Lactobacillus), a genome-scale metabolic model of Latilactobacillus sakei. It holds 5 reactions and 5 genes.
The model file names no subsystems; reactions are grouped by the subsystem or pathway that their identifiers have in BiGG, VMH, KEGG or MetaCyc, so a group may be only a fragment of its pathway.

reaction | equation | compartment | EC | gene rule | PMID
rxn01280_c: (R)-Glycerate:NAD+ oxidoreductase | NAD + Glycerate ⇌ NADH + H+ + Tartronate semialdehyde | cytosol | 1.1.1.60 | 1599__SBML_DOT)SBML_DOT__peg_._1954 or 1599__SBML_DOT)SBML_DOT__peg_._1954 | -
rxn01281_c: (R)-Glycerate:NADP+ oxidoreductase | NADP + Glycerate ⇌ NADPH + H+ + Tartronate semialdehyde | cytosol | 1.1.1.60 | 1599__SBML_DOT)SBML_DOT__peg_._1954 or 1599__SBML_DOT)SBML_DOT__peg_._1954 | -
rxn00908_c: glycine synthase | NAD + Glycine + Tetrahydrofolate ⇌ NADH + CO2 + NH3 + 5-10-Methylenetetrahydrofolate | cytosol | 1.4.4.2, 1.8.1.4, 2.1.2.10 | 1599__SBML_DOT)SBML_DOT__peg_._635 | -
rxn00980_c: 2-Phosphoglycolate phosphohydrolase | H2O + 2-Phosphoglycolate → Phosphate + Glycolate | cytosol | 3.1.3.18 | 1599__SBML_DOT)SBML_DOT__peg_._168 | -
rxn01014_c: hydroxypyruvate carboxy-lyase (glycolaldehyde-forming) | H+ + Hydroxypyruvate ⇌ CO2 + Glycolaldehyde | cytosol | 4.1.1.40 | 1599__SBML_DOT)SBML_DOT__peg_._1252 | -

Genes: 1599__SBML_DOT, SBML_DOT__peg_._1954, SBML_DOT__peg_._635, SBML_DOT__peg_._168, SBML_DOT__peg_._1252